One subsystem of 291644.0 (lanl/friendlyNets), a genome-scale metabolic model of Bacteroides salyersiae: 7 reactions and 8 genes.
The model file names no subsystems; reactions are grouped by the subsystem or pathway that their identifiers have in BiGG, VMH, KEGG or MetaCyc, so a group may be only a fragment of its pathway.

- Glucose-1-phosphate + TTP -> PPi + dTDPglucose in the cytosol. dTTP:alpha-D-glucose-1-phosphate thymidylyltransferase (EC 2.7.7.24), encoded by rfbA.
- dTDPglucose -> H2O + dTDP-4-oxo-6-deoxy-D-glucose in the cytosol. dTDPglucose 4,6-hydro-lyase (EC 4.2.1.46), encoded by rfbB.
- dTDP-4-oxo-6-deoxy-D-glucose <-> dTDP-4-oxo-L-rhamnose in the cytosol. dTDP-4-dehydro-6-deoxy-D-glucose 3,5-epimerase (EC 5.1.3.13), encoded by WP_005931802.1.
- dTDP-rhamnose + NADP <-> NADPH + H+ + dTDP-4-oxo-L-rhamnose in the cytosol. dTDP-6-deoxy-L-mannose:NADP+ 4-oxidoreductase (EC 1.1.1.133), encoded by WP_264379610.1 or rfbD.
- ATP + D-Glucose -> ADP + H+ + D-glucose-6-phosphate in the cytosol. ATP:D-glucose 6-phosphotransferase (EC 2.7.1.1, 2.7.1.2), encoded by WP_007481889.1.
- D-glucose-6-phosphate <-> Inositol 3-phosphate in the cytosol. 1D-myo-inositol-3-phosphate lyase (isomerizing) (EC 5.5.1.4), encoded by RB604_RS18340.
- Inositol 3-phosphate + H2O -> Phosphate + L-Inositol in the cytosol. 1D-myo-Inositol 3-phosphate phosphohydrolase (EC 3.1.3.25), encoded by RB604_RS02950.

Genes: WP_005931802.1, rfbB, rfbA, RB604_RS02950, RB604_RS18340, WP_007481889.1, WP_264379610.1, rfbD

Subsystem: Streptomycin biosynthesis